AGORA2 Escherichia coli NCCP15657: Ascorbate and aldarate metabolism
Organism: Escherichia coli NCCP15657
8 reactions and 13 genes.

reaction | equation | compartment | EC | gene rule | PMID
2-Dehydro-3-deoxy-L-arabinonate hydro-lyase | 2-Dehydro-3-deoxy-L-pentonate -> 2,5-Dioxopentanoate + H2O | cytosol | 4.2.1.43 | WAK_RS0104040 or WP_000048190.1 | -
L-ascorbate 6-phosphate lactonase | L-ascorbate-6-phosphate + H2O -> 3-keto-L-gulonate-6-phosphate + H+ | cytosol | 3.1.1.- | WAK_RS0102105 | -
galactarate dehydratase | D-Galactarate -> 5-Dehydro-4-deoxy-D-glucarate + H2O | cytosol | 4.2.1.42 | WAK_RS0114625 or (WAK_RS0103975 or WP_001226586.1 or WAK_RS0107675 or WP_000699400.1) | -
5-dehydro-4-deoxyglucarate aldolase | 5-Dehydro-4-deoxy-D-glucarate -> 2-Hydroxy-3-oxopropanoate + Pyruvate | cytosol | 4.1.2.20 | WAK_RS0114610 | -
2-dehydro-3-deoxyglucarate aldolase (EC 4.1.2.20) | 2-Hydroxy-3-oxopropanoate + Pyruvate <-> 2-Dehydro-3-deoxy-D-glucarate | cytosol | 4.1.2.20 | WAK_RS0114610 | -
glucarate dehydratase | D-glucarate(2-) -> 5-Dehydro-4-deoxy-D-glucarate + H2O | cytosol | 4.2.1.40 | WP_000098241.1 or WAK_RS0112800 or WP_000211766.1 | -
D-glucarate hydro-lyase | D-glucarate(2-) -> 2-Dehydro-3-deoxy-D-glucarate + H2O | cytosol | 4.2.1.40 | WP_000098241.1 or WAK_RS0112800 or WP_000211766.1 | -
L-Gulono-1,4-lactone lactonohydrolase | L-gulono-1,4-lactone + H2O <-> L-gulonate + H+ | cytosol | - | WP_000635545.1 | -

Genes: WAK_RS0104040, WP_000048190.1, WAK_RS0114610, WAK_RS0102105, WAK_RS0114625, WAK_RS0103975, WP_001226586.1, WAK_RS0107675, WP_000699400.1, WP_000098241.1, WAK_RS0112800, WP_000211766.1, WP_000635545.1